One subsystem of D2R04 (sirno/niche_expansion_data), a genome-scale metabolic model of an organism or community that the file does not name: 3 reactions and 3 genes.
The model file names no subsystems; reactions are grouped by the subsystem or pathway that their identifiers have in BiGG, VMH, KEGG or MetaCyc, so a group may be only a fragment of its pathway.

1. HSDx, EC 1.1.1.3
   L-Homoserine + NAD+ ⇌ L-Aspartate 4-semialdehyde + H+ + NADH  (cytosol)
   Genes: SEED_fig_6666666_289149_peg_3670

2. L-allo-Threonine Aldolase, EC 4.1.2.5
   L-Allo-threonine → Acetaldehyde + Glycine  (cytosol)
   Genes: SEED_fig_6666666_289149_peg_1255

3. Threonine aldolase, EC 4.1.2.5
   L-Threonine → Acetaldehyde + Glycine  (cytosol)
   Genes: SEED_fig_6666666_289149_peg_1255 or SEED_fig_6666666_289149_peg_1623

Genes: SEED_fig_6666666_289149_peg_3670, SEED_fig_6666666_289149_peg_1255, SEED_fig_6666666_289149_peg_1623

Subsystem: Glycine, serine, alanine, and threonine metabolism